Cardiolipin Biosynthesis CL(a-13:0/i-16:0/18:2(9Z,11Z)/i-12:0) (SMP0046551, PW047457)

Organism: Homo sapiens
Category: Disease

Steps
1. NADH + Dihydroxyacetone phosphate + Hydrogen Ion => NAD + Glycerol 3-phosphate; catalysed by Glycerol-3-phosphate dehydrogenase [NAD(+)], cytoplasmic (GPD1)
2. Anteisotridecanoyl-CoA + Glycerol 3-phosphate => Coenzyme A + LPA(a-13:0/0:0); catalysed by Glycerol-3-phosphate acyltransferase 1, mitochondrial (GPAM)
3. Isohexadecanoyl-CoA + LPA(a-13:0/0:0) => Coenzyme A + PA(a-13:0/i-16:0); catalysed by 1-acyl-sn-glycerol-3-phosphate acyltransferase epsilon (AGPAT5)
4. Cytidine triphosphate + PA(a-13:0/i-16:0) => CDP-DG(a-13:0/i-16:0) + Pyrophosphate; catalysed by Phosphatidate cytidylyltransferase 2 (CDS2); EC 2.7.7.41
5. CDP-DG(a-13:0/i-16:0) + Glycerol 3-phosphate => Cytidine monophosphate + PGP(a-13:0/i-16:0); catalysed by CDP-diacylglycerol--glycerol-3-phosphate 3-phosphatidyltransferase, mitochondrial (PGS1); EC 2.7.8.5
6. Water + PGP(a-13:0/i-16:0) => Phosphate + PG(a-13:0/i-16:0); catalysed by Phosphatidylglycerophosphatase and protein-tyrosine phosphatase 1 (PTPMT1)
7. CDP-DG(18:2(9Z,11Z)/i-12:0) + PG(a-13:0/i-16:0) => Cytidine monophosphate + CL(a-13:0/i-16:0/18:2(9Z,11Z)/i-12:0); catalysed by Cardiolipin synthase (CRLS1)

Linked pathways
Glycolysis via Dihydroxyacetone phosphate

Proteins
Phosphatidate cytidylyltransferase 2 (CDS2, O95674); Cardiolipin synthase (CRLS1, Q9UJA2); CDP-diacylglycerol--glycerol-3-phosphate 3-phosphatidyltransferase, mitochondrial (PGS1, Q32NB8); Glycerol-3-phosphate acyltransferase 1, mitochondrial (GPAM, Q9HCL2); Glycerol-3-phosphate dehydrogenase [NAD(+)], cytoplasmic (GPD1, P21695); Phosphatidylglycerophosphatase and protein-tyrosine phosphatase 1 (PTPMT1, Q8WUK0); 1-acyl-sn-glycerol-3-phosphate acyltransferase epsilon (AGPAT5, Q9NUQ2)

Metabolites
Anteisotridecanoyl-CoA; CDP-DG(18:2(9Z,11Z)/i-12:0); CDP-DG(a-13:0/i-16:0); CL(a-13:0/i-16:0/18:2(9Z,11Z)/i-12:0); Coenzyme A; Cytidine monophosphate; Cytidine triphosphate; Dihydroxyacetone phosphate; Glycerol 3-phosphate; Hydrogen Ion; Isohexadecanoyl-CoA; LPA(a-13:0/0:0); NAD; NADH; PA(a-13:0/i-16:0); PG(a-13:0/i-16:0); PGP(a-13:0/i-16:0); Phosphate; Pyrophosphate; Water

Description
Cardiolipin (CL) is an important component of the inner mitochondrial membrane where it constitutes about 20% of the total lipid composition. It is essential for the optimal function of numerous enzymes that are involved in mitochondrial energy metabolism. (Wikipedia) Cardiolipin biosynthesis occurs mainly in the mitochondria, but there also exists an alternative synthesis route for CDP-diacylglycerol that takes place in the endoplasmic reticulum. This second route may supplement this pathway. All membrane-localized enzymes are coloured dark green in the image. First, dihydroxyacetone phosphate (or glycerone phosphate) from glycolysis is used by the cytosolic enzyme glycerol-3-phosphate dehydrogenase [NAD(+)] to synthesize sn-glycerol 3-phosphate. Second, the mitochondrial outer membrane enzyme glycerol-3-phosphate acyltransferase esterifies an acyl-group to the sn-1 position of sn-glycerol 3-phosphate to form 1-acyl-sn-glycerol 3-phosphate (lysophosphatidic acid or LPA). Third, the enzyme 1-acyl-sn-glycerol-3-phosphate acyltransferase converts LPA into phosphatidic acid (PA or 1,2-diacyl-sn-glycerol 3-phosphate) by esterifying an acyl-group to the sn-2 position of the glycerol backbone. PA is then transferred to the inner mitochondrial membrane to continue cardiolipin synthesis. Fourth, magnesium-dependent phosphatidate cytidylyltransferase catalyzes the conversion of PA into CDP-diacylglycerol. Fifth, CDP-diacylglycerol--glycerol-3-phosphate 3-phosphatidyltransferase synthesizes phosphatidylglycerophosphate (PGP). Sixth, phosphatidylglycerophosphatase and protein-tyrosine phosphatase dephosphorylates PGP to form phosphatidylglycerol (PG). Last, cardiolipin synthase catalyzes the synthesis of cardiolipin by transferring a phosphatidyl group from a second CDP-diacylglycerol to PG. It requires a divalent metal cation cofactor. Newly synthesized cardiolipins undergo remodeling, a process carried out by the enzyme tafazzin. A mutated tafazzin gene disrupts this post-synthetic remodeling and causes Barth syndrome (BTHS), an X-linked human disease (PMID: 16973164). BTHS patients seem to lack acyl specificity and consequently, many potential cardiolipin species can exist (PMID: 16226238).

References
PMID 16678169, PMID 21173190, PMID 22409430, PMID 18238778, PMID 16460752, PMID 24549054, PMID 7772607, PMID 14702039, PMID 17974005